One subsystem of Shewanella_sp_S8_bc8_testmultiplegenomes (TheMEMOLab/SalmonMicrobialGenomeAtlas_SMGA), a genome-scale metabolic model of Shewanella sp. S8: 21 reactions and 37 genes.
The model file names no subsystems; reactions are grouped by the subsystem or pathway that their identifiers have in BiGG, VMH, KEGG or MetaCyc, so a group may be only a fragment of its pathway.

reaction | equation | compartment | EC | gene rule | PMID
Carbon dioxide ammonia ligase ADP forming carbamate phosphorylating | 2 ATP + H2O + CO2 + Ammonium → 3 H+ + 2 ADP + Phosphate + Carbamoyl phosphate | cytosol | 6.3.4.16, 6.3.4.16- | Shewanella_sp._S8_bc8__testmultiplegenomes.RAST.CDS.2159 | -
L Alanine glyoxylate aminotransferase | L-Alanine + Glyoxylate ⇌ Pyruvate + Glycine | cytosol | 2.6.1.44 | Shewanella_sp._S8_bc8__testmultiplegenomes.RAST.CDS.1264 | -
L Alanine 2 oxoglutarate aminotransferase | 2-Oxoglutarate + L-Alanine ⇌ Pyruvate + L-Glutamate | cytosol | 2.6.1.2 | Shewanella_sp._S8_bc8__testmultiplegenomes.RAST.CDS.3237 | -
L Glutamate NADP plus oxidoreductase transaminating | Nicotinamide adenine dinucleotide phosphate + 2 L-Glutamate ⇌ H+ + Nicotinamide adenine dinucleotide phosphate - reduced + 2-Oxoglutarate + L-Glutamine | cytosol | 1.4.1.13 | Shewanella_sp._S8_bc8__testmultiplegenomes.RAST.CDS.4117 and (Shewanella_sp._S8_bc8__testmultiplegenomes.RAST.CDS.1689 or Shewanella_sp._S8_bc8__testmultiplegenomes.RAST.CDS.1201 or Shewanella_sp._S8_bc8__testmultiplegenomes.RAST.CDS.4116 or Shewanella_sp._S8_bc8__testmultiplegenomes.RAST.CDS.1200 or Shewanella_sp._S8_bc8__testmultiplegenomes.RAST.CDS.507 or Shewanella_sp._S8_bc8__testmultiplegenomes.RAST.CDS.546 or Shewanella_sp._S8_bc8__testmultiplegenomes.RAST.CDS.3664 or Shewanella_sp._S8_bc8__testmultiplegenomes.RAST.CDS.2781 or Shewanella_sp._S8_bc8__testmultiplegenomes.RAST.CDS.445 or Shewanella_sp._S8_bc8__testmultiplegenomes.RAST.CDS.1102) | -
L glutamate NAD plus oxidoreductase deaminating | H2O + Nicotinamide adenine dinucleotide + L-Glutamate ⇌ H+ + Ammonium + Nicotinamide adenine dinucleotide - reduced + 2-Oxoglutarate | cytosol | 1.4.1.2, 1.4.1.3, 1.4.1.4 | Shewanella_sp._S8_bc8__testmultiplegenomes.RAST.CDS.2899 | -
L Glutamate NADP plus oxidoreductase deaminating | H2O + Nicotinamide adenine dinucleotide phosphate + L-Glutamate ⇌ H+ + Ammonium + Nicotinamide adenine dinucleotide phosphate - reduced + 2-Oxoglutarate | cytosol | 1.4.1.3, 1.4.1.4 | (Shewanella_sp._S8_bc8__testmultiplegenomes.RAST.CDS.1200 or Shewanella_sp._S8_bc8__testmultiplegenomes.RAST.CDS.1689 or Shewanella_sp._S8_bc8__testmultiplegenomes.RAST.CDS.4116 or Shewanella_sp._S8_bc8__testmultiplegenomes.RAST.CDS.1201 or Shewanella_sp._S8_bc8__testmultiplegenomes.RAST.CDS.1102 or Shewanella_sp._S8_bc8__testmultiplegenomes.RAST.CDS.445 or Shewanella_sp._S8_bc8__testmultiplegenomes.RAST.CDS.546 or Shewanella_sp._S8_bc8__testmultiplegenomes.RAST.CDS.507 or Shewanella_sp._S8_bc8__testmultiplegenomes.RAST.CDS.2781 or Shewanella_sp._S8_bc8__testmultiplegenomes.RAST.CDS.3664) or Shewanella_sp._S8_bc8__testmultiplegenomes.RAST.CDS.4117 | -
L Aspartate 2 oxoglutarate aminotransferase | 2-Oxoglutarate + L-Aspartate ⇌ L-Glutamate + Oxaloacetate | cytosol | 2.6.1.1 | Shewanella_sp._S8_bc8__testmultiplegenomes.RAST.CDS.3216 or (Shewanella_sp._S8_bc8__testmultiplegenomes.RAST.CDS.3031 or Shewanella_sp._S8_bc8__testmultiplegenomes.RAST.CDS.3216 or Shewanella_sp._S8_bc8__testmultiplegenomes.RAST.CDS.3333 or Shewanella_sp._S8_bc8__testmultiplegenomes.RAST.CDS.1827) | -
L Glutamate ammonia ligase ADP forming | ATP + Ammonium + L-Glutamate → H+ + ADP + Phosphate + L-Glutamine | cytosol | 6.3.1.2 | Shewanella_sp._S8_bc8__testmultiplegenomes.RAST.CDS.3235 or Shewanella_sp._S8_bc8__testmultiplegenomes.RAST.CDS.504 | -
L Glutamine amidohydrolase | H2O + L-Glutamine → Ammonium + L-Glutamate | cytosol | 3.5.1.2, 3.5.1.38, 6.3.5.4 | Shewanella_sp._S8_bc8__testmultiplegenomes.RAST.CDS.2250 or Shewanella_sp._S8_bc8__testmultiplegenomes.RAST.CDS.1880 or Shewanella_sp._S8_bc8__testmultiplegenomes.RAST.CDS.1879 | -
L glutamate 1 carboxy lyase 4 aminobutanoate forming | H+ + L-Glutamate → CO2 + 4-Aminobutanoate | cytosol | 4.1.1.15 | Shewanella_sp._S8_bc8__testmultiplegenomes.RAST.CDS.3751 | -
L glutamine D fructose 6 phosphate isomerase deaminating | L-Glutamine + D-Fructose 6-phosphate ⇌ L-Glutamate + D-Glucosamine 6-phosphate | cytosol | 2.6.1.16 | Shewanella_sp._S8_bc8__testmultiplegenomes.RAST.CDS.855 | -
L aspartate L glutamine amido ligase AMP forming | ATP + H2O + L-Glutamine + L-Aspartate → 2 H+ + Diphosphate + AMP + L-Glutamate + L-Asparagine | cytosol | 6.3.5.4 | Shewanella_sp._S8_bc8__testmultiplegenomes.RAST.CDS.3607 | -
L Asparagine amidohydrolase | H2O + L-Asparagine → Ammonium + L-Aspartate | cytosol | 3.5.1.1, 3.5.1.38 | Shewanella_sp._S8_bc8__testmultiplegenomes.RAST.CDS.3016 or Shewanella_sp._S8_bc8__testmultiplegenomes.RAST.CDS.223 | -
L Aspartic acid oxygen oxidoreductase deaminating | H2O + O2 + L-Aspartate → Ammonium + Hydrogen peroxide + Oxaloacetate | cytosol | 1.4.3.16, 1.4.3.2 | Shewanella_sp._S8_bc8__testmultiplegenomes.RAST.CDS.4099 | -
L Aspartate ammonia lyase | L-Aspartate ⇌ Ammonium + Fumarate | cytosol | 3.5.1.38, 4.3.1.1 | Shewanella_sp._S8_bc8__testmultiplegenomes.RAST.CDS.224 | -
2 Nomega L argininosuccinate arginine lyase fumarate forming | N(omega)-(L-Arginino)succinate ⇌ Fumarate + L-Arginine | cytosol | 4.3.2.1 | Shewanella_sp._S8_bc8__testmultiplegenomes.RAST.CDS.1158 | -
L Citrulline L aspartate ligase AMP forming | ATP + L-Aspartate + L-Citrulline → 2 H+ + Diphosphate + AMP + N(omega)-(L-Arginino)succinate | cytosol | 6.3.4.5 | Shewanella_sp._S8_bc8__testmultiplegenomes.RAST.CDS.1157 | -
L Alanine NAD plus oxidoreductase deaminating | H2O + Nicotinamide adenine dinucleotide + L-Alanine ⇌ H+ + Ammonium + Pyruvate + Nicotinamide adenine dinucleotide - reduced | cytosol | 1.4.1.1 | Shewanella_sp._S8_bc8__testmultiplegenomes.RAST.CDS.3169 | -
S 1 pyrroline 5 carboxylate NADP plus oxidoreductase | 2 H2O + Nicotinamide adenine dinucleotide phosphate + 1-Pyrroline-5-carboxylate → H+ + Nicotinamide adenine dinucleotide phosphate - reduced + L-Glutamate | cytosol | 1.5.1.12 | Shewanella_sp._S8_bc8__testmultiplegenomes.RAST.CDS.1724 | -
Succinate semialdehyde NAD plus oxidoreductase | H2O + Nicotinamide adenine dinucleotide + Succinic semialdehyde → 2 H+ + Nicotinamide adenine dinucleotide - reduced + Succinate | cytosol | 1.2.1.16, 1.2.1.24 | Shewanella_sp._S8_bc8__testmultiplegenomes.RAST.CDS.1822 | -
Succinate semialdehyde NADP plus oxidoreductase | H2O + Nicotinamide adenine dinucleotide phosphate + Succinic semialdehyde → 2 H+ + Nicotinamide adenine dinucleotide phosphate - reduced + Succinate | cytosol | 1.2.1.16, 1.2.1.79 | Shewanella_sp._S8_bc8__testmultiplegenomes.RAST.CDS.4155 | -

Subsystem: Alanine, aspartate and glutamate metabolism